Exchange/demand reaction in Streptococcus mutans U2A
Subsystem of AGORA2 Streptococcus mutans U2A, a genome-scale metabolic model of Streptococcus mutans U2A, version 2.01. It holds 162 reactions and 125 genes.

1. Demand for ATP, Cytosolic (DM_atp_c_)
   ATP + Water => ADP + proton + hydrogenphosphate  (cytosol)

2. DNA replication (dreplication)
   => DNA replication  (cytosol)
   Genes: SMU86_RS09415 and SMU86_RS01045 and (SMU86_RS03295 or WP_002272153.1) and SMU86_RS01390 and (SMU86_RS09700 or WP_018110199.1) and unknown gene and (dnaA [WP_002262648.1] or SMU86_RS06665) and SMU86_RS07380 and (SMU86_RS0110070 or WP_032498354.1) and (WP_002263166.1 or SMU86_RS00605 or WP_002275654.1) and SMU86_RS05925 and unknown gene and SMU86_RS03140 and SMU86_RS01245 and SMU86_RS06605 and SMU86_RS02540 and (SMU86_RS09150 or WP_002299001.1) and SMU86_RS06670 and SMU86_RS01055 and SMU86_RS09145 and (I6L88_RS00510 [WP_002261867.1] or SMU86_RS01750 or WP_002263999.1) and (SMU86_RS07695 or SMU86_RS04510) and SMU86_RS09965

3. Protein biosynthesis (pbiosynthesis)
   => Protein biosynthesis  (cytosol)
   Genes: SMU86_RS05715 and SMU86_RS04305 and SMU86_RS02560 and SMU86_RS06275 and unknown gene and SMU86_RS03030 and SMU86_RS08175 and SMU86_RS08450 and SMU86_RS01395 and SMU86_RS08495 and SMU86_RS08480 and SMU86_RS08570 and SMU86_RS05295 and SMU86_RS08545 and SMU86_RS08500 and SMU86_RS03840 and SMU86_RS08490 and SMU86_RS06930 and SMU86_RS04405 and SMU86_RS08575 and SMU86_RS04425 and SMU86_RS08535 and (SMU86_RS05920 or WP_002299350.1) and SMU86_RS03505 and SMU86_RS08225 and SMU86_RS05615 and SMU86_RS08605 and SMU86_RS08890 and SMU86_RS04660 and SMU86_RS08885 and SMU86_RS06500 and SMU86_RS00650 and SMU86_RS03850 and SMU86_RS08565 and SMU86_RS08455 and (SMU86_RS06715 or WP_002299255.1) and SMU86_RS01095 and SMU86_RS01755 and SMU86_RS05305 and SMU86_RS08525 and SMU86_RS04120 and (SMU86_RS04300 or SMU86_RS06475 or SMU86_RS02665) and SMU86_RS08520 and (SMU86_RS04320 or SMU86_RS03835) and SMU86_RS04345 and SMU86_RS02830 and SMU86_RS07280 and SMU86_RS06280 and SMU86_RS01405 and SMU86_RS08435 and SMU86_RS08560 and SMU86_RS01715 and SMU86_RS08315 and SMU86_RS02380 and SMU86_RS08320 and SMU86_RS04315 and SMU86_RS08485 and SMU86_RS05435 and SMU86_RS08540 and SMU86_RS04350 and SMU86_RS08475 and SMU86_RS02975 and SMU86_RS01850 and SMU86_RS08515 and SMU86_RS01745 and SMU86_RS01530 and SMU86_RS08505 and SMU86_RS08555 and SMU86_RS08445 and SMU86_RS08550 and SMU86_RS03845 and SMU86_RS08510 and SMU86_RS05630 and SMU86_RS04665 and SMU86_RS09765 and SMU86_RS08530 and SMU86_RS07935

4. RNA transcription (rtranscription)
   => RNA transcription  (cytosol)
   Genes: SMU86_RS05420 and SMU86_RS01700 and SMU86_RS01705 and (rnpA [WP_002276449.1] or SMU86_RS08205) and SMU86_RS08440 and SMU86_RS03375 and unknown genes and SMU86_RS04910 and SMU86_RS01370 and SMU86_RS01545 and (rnc [WP_002266141.1] or SMU86_RS01385) and SMU86_RS01375

Boundary reactions, cytosol, leaves the system: 2-(Hydroxymethyl)phenol; 5-Methylthio-D-ribose; S-Adenosyl-4-methylthio-2-oxobutanoate; Hydroquinone; teichuronic acid (GlcA + GalNac, 45 repeating unit).

Boundary reactions, cytosol, both ways: 4,5-dihydroxy-2,3-pentanedione; Produced biomass; Peptidoglycan polymer (n-1 subunits).

Boundary reactions, extracellular space, both ways: 4-Aminobenzoate; 4-Amino-5-hydroxymethyl-2-methylpyrimidine; 7-Aminoclonazepam; chenodeoxycholate; Acetate; Acetaldehyde; N-acetyl-D-glucosamine; (R)-Acetoin; Adenine; Adenosylcobalamin; L-alanine; L-alanyl-L-aspartate; L-alanyl-L-glutamine; L-alanyl-L-glutamate; L-alanylglycine; L-alanyl-L-histidine; L-alanyl-L-leucine; L-alanyl-L-threonine; 7-Amino Nitrozepam; L-arabinose; Arbutin; L-arginine; Arsenobetaine; L-aspartate; Biotin; benzoate; Benzamide; calcium(2+); Cadmium; cellobiose; L-cysteinylglycine; Chloramphenicol; Choline; Cholate; Choline sulfate; Citrate; Chloride; Carbon dioxide; Co2+; L-Carnitine; crotonobetaine; Cu2+; L-cysteine; Clonazepam; deoxycholic acid; Gemcitabine; 2,2-Difluorodeoxyuridine; glycochenodeoxycholate; Diacetyl; Ethanol; Fe2+; Fe3+; Ferrichrome; Folate; Formate; D-Fructose; D-Galactose; galactitol; D-Glucosamine; gamma-butyrobetaine; glycocholate; D-glucose; L-glutamine; L-glutamate; Glycine; Glycyl-L-asparagine; Glycyl-L-aspartate; glycine betaine; Gly-Cys; Glycyl-L-glutamine; Glycyl-L-glutamate; Glycylleucine; Glycyl-L-methionine; Glycylphenylalanine; Glycylproline; Glycyl-L-tyrosine; Guanine; proton; Water; Hydrogen sulfide; Hg2+; L-histidine; L-isoleucine; Chicory inulin; potassium; Kestose (2 fru, 1 glc inulin-type fructo-oligosaccharide); Kestopentaose (4 fru, 1 glc inulin-type fructo-oligosaccharide); Kestotetraose (3 fru, 1 glc inulin-type fructo-oligosaccharide); L-lactate; Lactose; L-leucine; L-lysine; Maltose; Maltohexaose; maltotriose; D-Mannose; mannotriose (beta-1,4); Melibiose; D-Methionine; L-methionine; L-methionyl-L-alanine; L-methionine-R-sulfoxide; L-Methionine Sulfoxide; magnesium; Mn2+; D-Mannitol; Menaquinone 7; Nicotinate; Nicotinamide; Nitrosochloramphenicol; Ammonium; NMN; Nitrazepam, Benzalin, Neozepam; O2; Lead; L-phenylalanine; Protoheme; hydrogenphosphate; Pimelate; (R)-Pantothenate; L-proline; Putrescine; Pyridoxamine; Pyridoxine; Ubiquinone-8; Raffinose; Riboflavin; Salicin; D-glucitol; L-serine; sulfate; Spermidine; starch, structure 1 (1,6-{7[1,4-Glc], 4[1,4-Glc]}); starch, structure 2 (1,6-{2[1,4-Glc], [1,4-Glc]}); Stachyose; Succinate; Sucrose; Taurine; taurocholate; taurochenodeoxycholate; Taurodeoxycholic acid; Thiamin; L-threonine; Trehalose; L-tryptophan; L-tyrosine; uracil; L-valine; xylitol; Zinc.

Genes: SMU86_RS09415, SMU86_RS01045, SMU86_RS03295, WP_002272153.1, SMU86_RS01390, SMU86_RS09700, WP_018110199.1, dnaA, SMU86_RS06665, SMU86_RS07380, SMU86_RS0110070, WP_032498354.1, WP_002263166.1, SMU86_RS00605, WP_002275654.1, SMU86_RS05925, SMU86_RS03140, SMU86_RS01245, SMU86_RS06605, SMU86_RS02540, SMU86_RS09150, WP_002299001.1, SMU86_RS06670, SMU86_RS01055, SMU86_RS09145, I6L88_RS00510, SMU86_RS01750, WP_002263999.1, SMU86_RS07695, SMU86_RS04510, SMU86_RS09965, SMU86_RS05715, SMU86_RS04305, SMU86_RS02560, SMU86_RS06275, SMU86_RS03030, SMU86_RS08175, SMU86_RS08450, SMU86_RS01395, SMU86_RS08495, SMU86_RS08480, SMU86_RS08570, SMU86_RS05295, SMU86_RS08545, SMU86_RS08500, SMU86_RS03840, SMU86_RS08490, SMU86_RS06930, SMU86_RS04405, SMU86_RS08575, SMU86_RS04425, SMU86_RS08535, SMU86_RS05920, WP_002299350.1, SMU86_RS03505, SMU86_RS08225, SMU86_RS05615, SMU86_RS08605, SMU86_RS08890, SMU86_RS04660, SMU86_RS08885, SMU86_RS06500, SMU86_RS00650, SMU86_RS03850, SMU86_RS08565, SMU86_RS08455, SMU86_RS06715, WP_002299255.1, SMU86_RS01095, SMU86_RS01755, SMU86_RS05305, SMU86_RS08525, SMU86_RS04120, SMU86_RS04300, SMU86_RS06475, SMU86_RS02665, SMU86_RS08520, SMU86_RS04320, SMU86_RS03835, SMU86_RS04345, SMU86_RS02830, SMU86_RS07280, SMU86_RS06280, SMU86_RS01405, SMU86_RS08435, SMU86_RS08560, SMU86_RS01715, SMU86_RS08315, SMU86_RS02380, SMU86_RS08320, SMU86_RS04315, SMU86_RS08485, SMU86_RS05435, SMU86_RS08540, SMU86_RS04350, SMU86_RS08475, SMU86_RS02975, SMU86_RS01850, SMU86_RS08515, SMU86_RS01745, SMU86_RS01530, SMU86_RS08505, SMU86_RS08555, SMU86_RS08445, SMU86_RS08550, SMU86_RS03845, SMU86_RS08510, SMU86_RS05630, SMU86_RS04665, SMU86_RS09765, SMU86_RS08530, SMU86_RS07935, SMU86_RS05420, SMU86_RS01700, SMU86_RS01705, rnpA, SMU86_RS08205, SMU86_RS08440, SMU86_RS03375, SMU86_RS04910, SMU86_RS01370, SMU86_RS01545, rnc, SMU86_RS01385, SMU86_RS01375